One subsystem of 1414851.3 (emmamglass/ProbioticsAndWomensHealth), a genome-scale metabolic model of Pelistega indica: 7 reactions and 10 genes.
The model file names no subsystems; reactions are grouped by the subsystem or pathway that their identifiers have in BiGG, VMH, KEGG or MetaCyc, so a group may be only a fragment of its pathway.
Gene identifiers with a prefix, such as hhd:HBHAL_4953, appear to be sequence matches in KEGG and can belong to other species.

reaction | equation | compartment | EC | gene rule | PMID
Phosphatidylglycerol:Membrane-Derived-Oligosaccharide-D-Glucose Glycerophosphotransferase | Diglucosyl-diacylglycerol + Phosphatidylglycerol <=> Glycerophosphoglycoglycerolipid + 1,2-Diacyl-sn-glycerol | cytosol | 2.7.8.20 | hhd:HBHAL_4953 or bson:S101395_04254 | -
Diacylglycerol Acylhydrolase | H2O + 1,2-Diacyl-sn-glycerol <=> Glyceride + Carboxylic acid + H+ | cytosol | 3.1.1.3, 3.1.1.79 | ome:OLMES_3852 | -
ATP:1,2-diacylglycerol 3-phosphotransferase | ATP + 1,2-Diacyl-sn-glycerol <=> ADP + H+ + 1,2-diacyl-sn-glycerol 3-phosphate | cytosol | 2.7.1.107 | tea:KUI_0374 or apr:Apre_0330 | -
UDPglucose:1,2-diacylglycerol 3-D-glucosyltransferase | UDP-glucose + 1,2-Diacyl-sn-glycerol <=> Glcbeta1->3acyl2Gro + UDP | cytosol | 2.4.1.157, 2.4.1.336 | tnr:Thena_0183 | -
D-Glyceraldehyde:Nad+ Oxidoreductase | D-Glyceraldehyde + H2O + NAD => NADH + 2 H+ + Glycerate | cytosol | 1.2.1.3 | tas:TASI_1057 or asw:CVS48_10235 or mpc:Mar181_3454 | -
Triacylglycerol acylhydrolase | Triglyceride + H2O <=> 1,2-Diacyl-sn-glycerol + H+ + Fatty acid | cytosol | 3.1.1.3 | ome:OLMES_3852 | -
ATP:glycerol 3-phosphotransferase | ATP + Glycerol <=> ADP + H+ + Glycerol-3-phosphate | cytosol | 2.7.1.30 | atn:FM020_02695 | -

Genes: hhd:HBHAL_4953, bson:S101395_04254, tas:TASI_1057, asw:CVS48_10235, mpc:Mar181_3454, ome:OLMES_3852, tea:KUI_0374, apr:Apre_0330, tnr:Thena_0183, atn:FM020_02695

Subsystem: Glycerolipid metabolism